One subsystem of AGORA2 Desulfovibrio desulfuricans subsp desulfuricans str ATCC 27774, a genome-scale metabolic model of Desulfovibrio desulfuricans subsp desulfuricans str ATCC 27774, version 2.01: 12 reactions and 12 genes.

1. 3,4-Dihydroxy-2-butanone-4-phosphate synthase, EC 4.1.99.12
   D-ribulose 5-phosphate(2-) => 3,4-dihydroxy-2-butanone 4-phosphate + Formate + proton  (cytosol)
   Genes: 525146.4."2490_6.peg or 525146.4.2670_6".peg

2. riboflavin synthase, EC 2.5.1.9
   4-(1-D-Ribitylamino)-5-aminouracil + 3,4-dihydroxy-2-butanone 4-phosphate => 6,7-Dimethyl-8-(1-D-ribityl)lumazine + 2 Water + hydrogenphosphate  (cytosol)
   Genes: 525146.4.1881_8.peg

3. riboflavin synthase, EC 2.5.1.9
   2 6,7-Dimethyl-8-(1-D-ribityl)lumazine => 4-(1-D-Ribitylamino)-5-aminouracil + Riboflavin  (cytosol)
   Genes: 525146.4.1880_10.peg

4. Riboflavin Kinase, EC 2.7.1.26
   ATP + Riboflavin => ADP + FMN + proton  (cytosol)
   Genes: 525146.4.428_19_17.peg

5. FMN Adenylyltransferase, EC 2.7.7.2
   ATP + FMN + proton => Flavin adenine dinucleotide oxidized + Diphosphate  (cytosol)
   Genes: 525146.4.428_19_17.peg

6. FMN reductase, EC 1.5.1.29
   FMN + proton + Nicotinamide adenine dinucleotide - reduced => Reduced FMN + Nicotinamide adenine dinucleotide  (cytosol)
   Genes: WP_012623731.1 or WP_012625113.1

7. diaminohydroxyphosphoribosylaminopryrimidine deaminase (25drapp), EC 3.5.4.26
   2,5-Diamino-6-(ribosylamino)-4-(3H)-pyrimidinone 5-phosphate + Water + proton => 5-Amino-6-(5-phosphoribosylamino)uracil + Ammonium  (cytosol)
   Genes: 525146.4.1879_2_5.peg

8. 5-amino-6-(5-phosphoribosylamino)uracil reductase, EC 1.1.1.193
   5-Amino-6-(5-phosphoribosylamino)uracil + proton + Nicotinamide adenine dinucleotide phosphate - reduced => 5-Amino-6-(5-phosphoribitylamino)uracil + Nicotinamide adenine dinucleotide phosphate  (cytosol)
   Genes: 525146.4.1879_2_5.peg

9. pyrimidine phosphatase, EC 3.1.3.-
   5-Amino-6-(5-phosphoribitylamino)uracil + Water => 4-(1-D-Ribitylamino)-5-aminouracil + hydrogenphosphate  (cytosol)

10. GTP cyclohydrolase II, EC 3.5.4.25
   GTP + 3 Water => 2,5-Diamino-6-hydroxy-4-(5-phosphoribosylamino)-pyrimidine + Formate + 2 proton + Diphosphate  (cytosol)
   Genes: 525146.4.2490_6.peg

11. diaminohydroxyphosphoribosylaminopyrimidine deaminase, EC 3.5.4.26
   2,5-Diamino-6-hydroxy-4-(5-phosphoribosylamino)-pyrimidine + Water + proton => 5-Amino-6-(5-phosphoribosylamino)uracil + Ammonium  (cytosol)
   Genes: DDES_RS08475 and DDES_RS08475

12. GTP diphosphokinase, EC 2.7.6.5
   ATP + GTP => AMP + Guanosine 3-diphosphate 5-triphosphate + proton  (cytosol)
   Genes: DDES_RS08050 or WP_012625162.1

Genes: 525146.4.1879_2_5.peg, 525146.4."2490_6.peg, 525146.4.2670_6".peg, DDES_RS08475, 525146.4.428_19_17.peg, WP_012623731.1, WP_012625113.1, 525146.4.2490_6.peg, DDES_RS08050, WP_012625162.1, 525146.4.1881_8.peg, 525146.4.1880_10.peg

Subsystem: Vitamin B2 metabolism